Exchange and demand reactions in an organism or community that the file does not name
Subsystem of Pseudomonas_E_iridis_S13_bc10__testmultiplegenomes_RAST_fbamodel_SEED_model (TheMEMOLab/SalmonMicrobialGenomeAtlas_SMGA), a genome-scale metabolic model of an organism or community that the file does not name. It holds 140 reactions.

Boundary reactions, extracellular_0, both ways: H+; Fumarate; Nitrite; Ornithine; Urea; Succinate; 4-Hydroxybenzoate; L-methionine R-oxide; Pb; Xylose; PPi; Salicin; L-Proline; Na+; Cd2+; Cbl; Inosine; GLUM; D-Fructose; L-Glutamate; Ubiquinone-8; Ubiquinol-8; Cytidine; Ca2+; Cu2+; Glycerol-3-phosphate; L-Leucine; Thymidine; D-Mannitol; Cys-Gly; (R)-3-Hydroxybutanoate; NH3; L-Arginine; Ni2+; hexanesulfonate; Malonate; Maltose; K+; Nicotinamide ribonucleotide; Glycerol; Phosphate; GABA; L-Methionine; Citrate; Deoxyadenosine; Zn2+; fe3; Uridine; Palmitate; L-Histidine; Sucrose; ethanesulfonate; Dulcose; Spermidine; L-Serine; D-Methionine; L-Aspartate; N-Acetyl-D-glucosamine; L-Lysine; Ursin; Putrescine; XAN; Allantoin; L-Arabinose; Amylotriose; Sorbitol; Heme; Cytosine; D-Galactonate; Mg; D-Mannose; Thiamin; Fe2+; Acetoacetate; Butyrate; L-Lactate; Isethionate; butanesulfonate; BET; L-Tryptophan; Sulfate; Co2+; Myristic acid; D-Glucarate; Phosphonate; Guanosine; L-Methionine S-oxide; 2-Oxoglutarate; Hg2+; Aminoethanol; D-Malate; D-Glucose; Nitrate; Carnitine; TRHL; D-Ribose; Sulfoacetate; H2S2O3; Maltohexaose; L-Tyrosine; L-Isoleucine; O2; Vitamin B12; Choline; methanesulfonate; Uracil; L-Glutamine; L-Valine; ocdca; Methanol; L-Phenylalanine; L-Malate; Adenine; L-Cystine; Calomide; Ala-Ala; LITHIUM ION; Arsenite; Enterobactin; Fe-enterochlin; CO2; Methane; H2; H2O; Pyridoxal; Folate; L-Asparagine; Riboflavin; BIOT; S-Adenosyl-L-methionine; L-Cysteine; Niacin; Glycine; L-Alanine; L-Threonine; PAN; Cl-; Mn2+.

Boundary reactions, cytosol_0, both ways: S-Adenosyl-4-methylthio-2-oxobutanoate; Biomass.